Path2Models BMID000000141744: Caprolactam degradation
Organism: Desulfarculus baarsii (strain ATCC 33931 / DSM 2075 / VKM B-1802 / 2st14)
3 reactions and 11 genes.
The model assigns no subsystems; reactions are grouped by the KEGG pathway of their KEGG reaction, so a group may be only a fragment of its pathway. Arrows are two-way because the pipeline did not curate directions.

reaction | equation | compartment | EC | gene rule | PMID
MNXR60328_i: (S)-3-hydroxyacyl-CoA:NAD+ oxidoreductase | H(+) + NADH(2-) + 3-oxoadipyl-CoA(5-) ⇌ 3-hydroxyadipyl-CoA + NAD(+) | intracellular | 1.1.1.157, 1.1.1.35 | Deba_1110 or Deba_1707 or Deba_2450 or Deba_0086 or MetaCyc_GH2J_86_MONOMER or MetaCyc_GH2J_1131_MONOMER or MetaCyc_GH2J_1738_MONOMER or MetaCyc_GH2J_1895_MONOMER or MetaCyc_GH2J_2487_MONOMER | -
MNXR60329_i: (3S)-3-hydroxyacyl-CoA hydro-lyase | H2O + 2,3-didehydroadipoyl-CoA ⇌ 3-hydroxyadipyl-CoA | intracellular | 4.2.1.17 | Deba_1036 or Deba_0086 | -
MNXR60330_i: R06943 | FAD + cis-3,4-dehydroadipyl-CoA ⇌ FADH2 + 2,3-didehydroadipoyl-CoA | intracellular | 1.3.99.- | Deba_2451 | -